Path2Models BMID000000140708: Reactions with no subsystem (part 2 of 5)
Organism: Brachybacterium faecium (strain ATCC 43885 / DSM 4810 / NCIB 9860)
708 reactions and 432 genes.

- a carboxy-adenylated small subunit of molybdopterin synthase + an [L-cysteine desulfurase]-S-sulfanyl-L-cysteine <-> a thiocarboxylated small subunit of molybdopterin synthase + AMP + an L-cysteine desulfurase in the intracellular. MNXR22178_i (EC 2.8.1.11), no gene assigned.
- 2 a small subunit of molybdopterin synthase + molybdopterin(3-) <-> 2 a thiocarboxylated small subunit of molybdopterin synthase + precursor Z + H2O in the intracellular. MNXR63500_i (EC 2.8.1.12), encoded by MetaCyc_GH3P_857_MONOMER.
- diphosphate(3-) + precursor Z <-> GTP in the intracellular. MNXR9544_i (EC 4.1.99.18), encoded by MetaCyc_GH3P_853_MONOMER.
- L-cysteine zwitterion + an L-cysteine desulfurase <-> L-alanine zwitterion + an [L-cysteine desulfurase]-S-sulfanyl-L-cysteine in the intracellular. MNXR24160_i (EC 2.8.1.7), encoded by MetaCyc_GH3P_375_MONOMER or MetaCyc_GH3P_1891_MONOMER.
- AMP + an L-cysteine desulfurase + a thiocarboxy-adenylated-[ThiS-Protein] <-> an [L-cysteine desulfurase]-S-sulfanyl-L-cysteine + a carboxy-adenylated-[ThiS sulfur-carrier protein] in the intracellular. MNXR22265_i, no gene assigned.
- a ThiI sulfur-carrier protein + AMP + a thiocarboxy-adenylated-[ThiS-Protein] <-> a [ThiI sulfur-carrier protein]-S-sulfanylcysteine + a carboxy-adenylated-[ThiS sulfur-carrier protein] in the intracellular. MNXR24016_i, no gene assigned.
- L-cysteine zwitterion + a [ThiI sulfur-carrier protein]-L-cysteine <-> a [ThiI sulfur-carrier protein]-S-sulfanylcysteine + L-alanine zwitterion in the intracellular. MNXR49832_i (EC 2.8.1.7), encoded by MetaCyc_GH3P_375_MONOMER or MetaCyc_GH3P_1891_MONOMER.
- pyruvate + L-2,4-diazaniumylbutyrate <-> L-alanine zwitterion + L-aspartate 4-semialdehyde in the intracellular. L-2,4-Diaminobutanoate:pyruvate aminotransferase (EC 2.6.1.46), encoded by MetaCyc_GH3P_1541_MONOMER or MetaCyc_GH3P_2475_MONOMER.
- H(+) + L-cysteine zwitterion + a sulfur acceptor <-> L-alanine zwitterion + S-sulfanyl-[acceptor] in the intracellular. MNXR62633_i (EC 2.8.1.7), encoded by MetaCyc_GH3P_375_MONOMER or MetaCyc_GH3P_1891_MONOMER.
- 2 H2O + N-acetyl-demethylphophinothricin tripeptide <-> 2 L-alanine zwitterion + N-acetyl demethylphosphinothricin in the intracellular. MNXR21059_i, no gene assigned.
- diphosphate(3-) + a carboxy-adenylated-[ThiS sulfur-carrier protein] <-> a ThiS sulfur-carrier protein + ATP in the intracellular. MNXR24017_i (EC 2.7.7.73), no gene assigned.
- 2-iminoacetate + 1-deoxy-D-xylulose 5-phosphate(2-) + a thiocarboxy-adenylated-[ThiS-Protein] <-> a ThiS sulfur-carrier protein + 2 H2O + (R,Z)- 2-(2-carboxy-4-methylthiazol-5(2H)-ylidene)ethyl phosphate in the intracellular. MNXR24802_i (EC 2.8.1.10), no gene assigned.
- 2 H(+) + 2-Methyl-4-amino-5-hydroxymethylpyrimidine diphosphate + (R,Z)- 2-(2-carboxy-4-methylthiazol-5(2H)-ylidene)ethyl phosphate <-> diphosphate(3-) + CO(2) + thiamine(1+) monophosphate(2-) in the intracellular. MNXR62641_i (EC 2.5.1.3), encoded by MetaCyc_GH3P_2731_MONOMER.
- 2 H(+) + L-2-amino-3-oxobutanoate <-> ammonioacetone + CO(2) in the intracellular. R03758 (EC 1.1.1.103), no gene assigned.
- CoA + oxidized ferredoxin + 5-chloro-4-hydroxy-2-oxopentanoate <-> 4-chloro-3-hydroxybutyryl-CoA + CO(2) + reduced ferredoxin in the intracellular. MNXR62453_i (EC 4.1.1.-), no gene assigned.
- 4-chloro-3-hydroxybutyryl-CoA <-> 4-chloro-crotonyl-CoA + H2O in the intracellular. MNXR21671_i (EC 4.2.1.-), no gene assigned.
- H(+) + N(omega)-hydroxyarginine + CO(2) + succinate(2-) <-> 2-oxoglutarate + dioxygen + L-argininium(1+) in the intracellular. MNXR9564_i (EC 1.14.11.34), no gene assigned.
- CO(2) + succinate(2-) + 2-hydroxyphytanoyl-CoA(4-) <-> 2-oxoglutarate + dioxygen + phytanoyl-CoA(4-) in the intracellular. phytanoyl-CoA, 2-oxoglutarate:oxygen oxidoreductase (2-hydroxylating) (EC 1.14.11.18), encoded by MetaCyc_GH3P_14_MONOMER.
- CO(2) + succinate(2-) + a 2-hydroxy-3-methyl-branched 2,3,4-saturated fatty acyl-CoA <-> 2-oxoglutarate + dioxygen + a 3-methyl-branched 2,3,4-saturated fatty acyl-CoA in the intracellular. MNXR64142_i (EC 1.14.11.-), encoded by MetaCyc_GH3P_14_MONOMER.
- diphosphate(3-) + AMP + a 3-methyl-branched 2,3,4-saturated fatty acyl-CoA <-> CoA + ATP + a 3-methyl-branched 2,3,4-saturated fatty acid in the intracellular. MNXR64141_i (EC 6.2.1.-), encoded by MetaCyc_GH3P_1440_MONOMER.
- D-threo-isocitrate(3-) + NADP(+) <-> CO(2) + 2-oxoglutarate + NADPH in the intracellular. MNXR3069_i (EC 1.1.1.42), encoded by MetaCyc_GH3P_2200_MONOMER.
- 2-oxoglutarate + aromatic amino acid <-> L-glutamate + an aromatic oxo-acid in the intracellular. MNXR61606_i (EC 2.6.1.57), encoded by MetaCyc_GH3P_746_MONOMER.
- a 5,10-methylene-tetrahydrofolate + ATP + L-glutamate <-> a 5,10-methylene-tetrahydrofolate + ADP + phosphate in the intracellular. MNXR37935_i (EC 6.3.2.17), encoded by MetaCyc_GH3P_987_MONOMER.
- ATP + an N10-formyl-tetrahydrofolate + L-glutamate <-> ADP + an N10-formyl-tetrahydrofolate + phosphate in the intracellular. MNXR37110_i (EC 6.3.2.17), encoded by MetaCyc_GH3P_987_MONOMER.
- ADP + an N10-formyl-tetrahydrofolate + phosphate <-> a tetrahydrofolate-glutamate + ATP + formate in the intracellular. MNXR22734_i (EC 6.3.4.3), encoded by MetaCyc_GH3P_2508_MONOMER.
- H2O + GTP <-> H(+) + diphosphate(3-) + 7,8-dihydro-D-neopterin 2',3'-cyclic phosphate(1-) + formate in the intracellular. MNXR20824_i (EC 3.5.4.n2), encoded by MetaCyc_GH3P_853_MONOMER or MetaCyc_GH3P_855_MONOMER.
- H2O + GTP <-> H(+) + formate + 7,8-dihydroneopterin 3'-triphosphate(4-) in the intracellular. GTP 7,8-8,9-dihydrolase (EC 3.5.4.16), encoded by MetaCyc_GH3P_853_MONOMER or MetaCyc_GH3P_855_MONOMER or MetaCyc_GH3P_1277_MONOMER.
- 3 H(+) + 5'-deoxyadenosine + formate + L-methionine zwitterion + 4-amino-2-methyl-5-phosphonatomethylpyrimidine(2-) + carbon monoxide <-> S-adenosyl-L-methionine + 5-amino-1-(5-phosphonato-D-ribosyl)imidazol-3-ium in the intracellular. MNXR57577_i (EC 4.1.99.17), no gene assigned.
- trans-aconitate(3-) + S-adenosyl-L-methionine <-> S-adenosyl-L-homocysteine + (2E)-3-(methoxycarbonyl)pent-2-enedioate(2-) in the intracellular. S-adenosyl-L-methionine:(E)-prop-1-ene-1,2,3-tricarboxylate 2'-O-methyltransferase (EC 2.1.1.144), encoded by MetaCyc_GH3P_1712_MONOMER.
- H(+) + S-adenosyl-L-homocysteine + menaquinol-6 <-> S-adenosyl-L-methionine + demethylmenaquinol-6 in the intracellular. MNXR23710_i (EC 2.1.1.163), encoded by MetaCyc_GH3P_1350_MONOMER.
- 5'-chloro-5'-deoxyadenosine + L-methionine zwitterion <-> S-adenosyl-L-methionine + Cl(-) in the intracellular. S-adenosyl-L-methionine:chloride adenosyltransferase (EC 2.5.1.94), encoded by MetaCyc_GH3P_762_MONOMER.
- H(+) + S-adenosyl-L-homocysteine + an N1-methyladenine58 in tRNA <-> S-adenosyl-L-methionine + an adenine58 in tRNA in the intracellular. MNXR57544_i (EC 2.1.1.220), encoded by MetaCyc_GH3P_1616_MONOMER.
- H(+) + S-adenosyl-L-homocysteine + N1-methylguanine9 in tRNA <-> guanine9 in tRNA + S-adenosyl-L-methionine in the intracellular. MNXR57541_i (EC 2.1.1.221), encoded by MetaCyc_GH3P_998_MONOMER.
- H(+) + menaquinol-10 + S-adenosyl-L-homocysteine <-> S-adenosyl-L-methionine + demethylmenaquinol-10 in the intracellular. MNXR23773_i (EC 2.1.1.163), encoded by MetaCyc_GH3P_1350_MONOMER.
- H(+) + diphosphate(3-) + CO(2) + demethylmenaquinol-10 <-> H(+) + all-trans-decaprenyl diphosphate + 1,4-dihydroxy-2-naphthoate in the intracellular. MNXR63732_i (EC 2.5.1.74), no gene assigned.
- H(+) + diphosphate(3-) + CO(2) + demethylmenaquinol-11 <-> H(+) + all-trans-undecaprenyl diphosphate(3-) + 1,4-dihydroxy-2-naphthoate in the intracellular. MNXR63733_i (EC 2.5.1.74), no gene assigned.
- H(+) + all-trans-Heptaprenyl diphosphate + 1,4-dihydroxy-2-naphthoate <-> diphosphate(3-) + CO(2) + demethylmenaquinol-7 in the intracellular. MNXR63708_i (EC 2.5.1.74), no gene assigned.
- H(+) + menaquinol-7 + S-adenosyl-L-homocysteine <-> S-adenosyl-L-methionine + demethylmenaquinol-7 in the intracellular. MNXR62488_i (EC 2.1.1.163), encoded by MetaCyc_GH3P_1350_MONOMER.
- H(+) + S-adenosyl-L-homocysteine + N1-methylguanine37 in tRNA <-> guanine37 in tRNA + S-adenosyl-L-methionine in the intracellular. MNXR57540_i (EC 2.1.1.228), encoded by MetaCyc_GH3P_998_MONOMER.
- H(+) + menaquinol-9 + S-adenosyl-L-homocysteine <-> S-adenosyl-L-methionine + demethylmenaquinol-9 in the intracellular. MNXR23702_i (EC 2.1.1.163), encoded by MetaCyc_GH3P_1350_MONOMER.
- H(+) + S-adenosyl-L-homocysteine + menaquinol-8 <-> S-adenosyl-L-methionine + 2-demethylmenaquinol-8 in the intracellular. MNXR710_i (EC 2.1.1.163), encoded by MetaCyc_GH3P_1350_MONOMER.
- H(+) + menaquinol-11 + S-adenosyl-L-homocysteine <-> S-adenosyl-L-methionine + demethylmenaquinol-11 in the intracellular. MNXR23774_i (EC 2.1.1.163), encoded by MetaCyc_GH3P_1350_MONOMER.
- H(+) + S-adenosyl-L-homocysteine + a tRNA containing 5-methyluridine54 <-> S-adenosyl-L-methionine + a tRNA uridine54 in the intracellular. MNXR64212_i (EC 2.1.1.35), encoded by MetaCyc_GH3P_1449_MONOMER.
- H(+) + menaquinol-13 + S-adenosyl-L-homocysteine <-> S-adenosyl-L-methionine + demethylmenaquinol-13 in the intracellular. MNXR23778_i (EC 2.1.1.163), encoded by MetaCyc_GH3P_1350_MONOMER.
- H(+) + menaquinol-12 + S-adenosyl-L-homocysteine <-> S-adenosyl-L-methionine + demethylmenaquinol-12 in the intracellular. MNXR23775_i (EC 2.1.1.163), encoded by MetaCyc_GH3P_1350_MONOMER.
- H(+) + menaquinone-7 + S-adenosyl-L-homocysteine <-> demethylmenaquinone-7 + S-adenosyl-L-methionine in the intracellular. MNXR23690_i (EC 2.1.1.163), no gene assigned.
- H(+) + 5-methoxy-2-methyl-3-octaprenylhydroquinone + S-adenosyl-L-homocysteine <-> S-adenosyl-L-methionine + 6-methoxy-2-octaprenylhydroquinone in the intracellular. MNXR36762_i (EC 2.1.1.201), encoded by MetaCyc_GH3P_1350_MONOMER.
- 2 H(+) + 2-iminoacetate + 5'-deoxyadenosine + L-methionine zwitterion + 4-methylphenol + an oxidized electron acceptor <-> S-adenosyl-L-methionine + AH2 + L-tyrosine zwitterion in the intracellular. MNXR57578_i (EC 4.1.99.19), no gene assigned.
- AH2 + (2E)-3-[(3aS,4S,5R,7aS)-5-hydroxy-7a-methyl-1-oxo-octahydro-1H-inden-4-yl]prop-2-enoyl-CoA <-> 5-hydroxy-3-[(3aS,4S,5R,7aS)-7a-methyl-1,5-dioxo-octahydro-1H-inden-4-yl]propanoyl-CoA + an oxidized electron acceptor in the intracellular. MNXR62680_i (EC 1.3.99.-), no gene assigned.
- H(+) + NADPH + 3-[(3aS,4S,7aS)-7a-methyl-1,5-dioxo-octahydro-1H-inden-4-yl]propanoyl-CoA <-> 5-hydroxy-3-[(3aS,4S,5R,7aS)-7a-methyl-1,5-dioxo-octahydro-1H-inden-4-yl]propanoyl-CoA + NADP(+) in the intracellular. MNXR22342_i (EC 1.1.1.145), no gene assigned.
- H(+) + NADPH + 2,5-didehydro-D-gluconate <-> NADP(+) + 5-dehydro-D-gluconate in the intracellular. 5-dehydro-D-gluconate:NADP+ 2-oxidoreductase (EC 1.1.1.-, 1.1.1.215), encoded by MetaCyc_GH3P_1873_MONOMER.
- H(+) + a cis-delta17-3-oxo-C36:1-[acp] + NADPH <-> a cis-delta17-3-hydroxyC36:1-[acp] + NADP(+) in the intracellular. MNXR64086_i (EC 1.1.1.100), encoded by MetaCyc_GH3P_2341_MONOMER.
- H(+) + NADPH + a 3-oxo-hexanoyl-[acp] <-> an (R)-3-hydroxyhexanoyl-[acp] + NADP(+) in the intracellular. MNXR23864_i (EC 1.1.1.100), encoded by MetaCyc_GH3P_2341_MONOMER.
- H2O + a trans hex-2-enoyl-[acp] <-> an (R)-3-hydroxyhexanoyl-[acp] in the intracellular. MNXR23865_i (EC 4.2.1.59), no gene assigned.
- H(+) + a quinone + NADPH <-> a quinol + NADP(+) in the intracellular. NADPH:quinone oxidoreductase (EC 1.6.5.10, 1.6.5.2), encoded by MetaCyc_GH3P_682_MONOMER or MetaCyc_GH3P_683_MONOMER.
- a quinone + (S)-malate <-> a quinol + oxaloacetate in the intracellular. MNXR37177_i (EC 1.1.5.4), encoded by MetaCyc_GH3P_1292_MONOMER.
- oxaloacetate + phosphate <-> bicarbonate + phosphoenolpyruvate in the intracellular. MNXR6776_i (EC 4.1.1.31), encoded by MetaCyc_GH3P_727_MONOMER.
- H(+) + a carboxylated-biotinylated [BCCP dimer] + ADP + phosphate <-> ATP + bicarbonate + a biotinylated [BCCP dimer] in the intracellular. MNXR20175_i (EC 6.3.4.14), no gene assigned.
- H(+) + ADP + phosphate + malonyl-CoA <-> acetyl-CoA(4-) + ATP + bicarbonate in the intracellular. MNXR61852_i (EC 6.4.1.2), encoded by MetaCyc_GH3P_44_MONOMER.
- H(+) + ADP + phosphate + (S)-methylmalonyl-CoA <-> ATP + bicarbonate + propanoyl-CoA in the intracellular. MNXR62080_i (EC 6.4.1.3), encoded by MetaCyc_GH3P_44_MONOMER or MetaCyc_GH3P_2107_MONOMER.
- H(+) + NADH(2-) + bicarbonate + propanoyl-CoA <-> CoA + H2O + NAD(+) + (S)-methylmalonate semialdehyde in the intracellular. MNXR62331_i (EC 1.2.1.27), no gene assigned.
- (R)-methylmalonate-semialdehyde <-> (S)-methylmalonate semialdehyde in the intracellular. RXN-14056, no gene assigned.
- H(+) + NADH(2-) + a [lipoyl-carrier protein] N6-lipoyl-L-lysine <-> a [lipoyl-carrier protein] N6-dihydrolipoyl-L-lysine + NAD(+) in the intracellular. MNXR61473_i (EC 1.8.1.4), encoded by MetaCyc_GH3P_1638_MONOMER.
- H(+) + NADH(2-) + 4-hydroxybenzoyl-acetyl-CoA <-> 3-(4-hydroxyphenyl)-3-hydroxy-propionyl-CoA + NAD(+) in the intracellular. MNXR21331_i (EC 1.1.1.35), encoded by MetaCyc_GH3P_57_MONOMER or MetaCyc_GH3P_3009_MONOMER.
- H2O + 4-coumaroyl-CoA <-> 3-(4-hydroxyphenyl)-3-hydroxy-propionyl-CoA in the intracellular. MNXR21330_i (EC 4.2.1.17), encoded by MetaCyc_GH3P_462_MONOMER.
- H(+) + NADH(2-) + lipoamide <-> (R)-dihydrolipoamide + NAD(+) in the intracellular. Dihydrolipoamide:NAD+ oxidoreductase (EC 1.8.1.4), encoded by MetaCyc_GH3P_1638_MONOMER.
- H(+) + NADH(2-) + 3-oxohexanoyl-CoA <-> (S)-3-hydroxyhexanoyl-CoA + NAD(+) in the intracellular. MNXR62629_i (EC 1.1.1.35), encoded by MetaCyc_GH3P_57_MONOMER or MetaCyc_GH3P_3009_MONOMER.
- H(+) + NADH(2-) + 3-oxodecanoyl-CoA <-> (S)-3-hydroxydecanoyl-CoA + NAD(+) in the intracellular. MNXR62610_i (EC 1.1.1.35), encoded by MetaCyc_GH3P_57_MONOMER or MetaCyc_GH3P_3009_MONOMER.
- H(+) + NADH(2-) + 5-chloro-5-deoxy-D-ribono-γ-lactone <-> 5-chloro-5-deoxy-D-ribose + NAD(+) in the intracellular. MNXR21665_i, encoded by MetaCyc_GH3P_473_MONOMER.
- H(+) + NADH(2-) + 3-[(3aS,4S,5R,7aS)-5-hydroxy-7a-methyl-1-oxo-octahydro-1H-inden-4-yl]-3-oxopropanoyl-CoA <-> NAD(+) + 3-[(3aS,4S,5R,7aS)-5-hydroxy-7a-methyl-1-oxo-octahydro-1H-inden-4-yl]-3-hydroxypropanoyl-CoA in the intracellular. MNXR22345_i (EC 1.1.1.35), encoded by MetaCyc_GH3P_57_MONOMER or MetaCyc_GH3P_3009_MONOMER.
- H2O + (2E)-3-[(3aS,4S,5R,7aS)-5-hydroxy-7a-methyl-1-oxo-octahydro-1H-inden-4-yl]prop-2-enoyl-CoA <-> 3-[(3aS,4S,5R,7aS)-5-hydroxy-7a-methyl-1-oxo-octahydro-1H-inden-4-yl]-3-hydroxypropanoyl-CoA in the intracellular. MNXR22344_i (EC 4.2.1.-), no gene assigned.
- phytenal: C20H38O + NAD(+) + H2O <-> phytenate: C20H37O2 + NADH(2-) + 2 H(+) in the intracellular. RXN66-479, encoded by MetaCyc_GH3P_2857_MONOMER or MetaCyc_GH3P_3157_MONOMER.
- H(+) + NADH(2-) + 3,24-dioxocholest-4-en-26-oyl-CoA <-> NAD(+) + 24-hydroxy-3-oxocholest-4-en-26-oyl-CoA in the intracellular. MNXR22320_i (EC 1.1.1.35), encoded by MetaCyc_GH3P_57_MONOMER or MetaCyc_GH3P_3009_MONOMER.
- H(+) + NADH(2-) + 3-oxo-fatty acyl-CoA(4-) <-> a (3S)-3-hydroxyacyl-CoA + NAD(+) in the intracellular. MNXR61444_i (EC 1.1.1.211, 1.1.1.35), encoded by MetaCyc_GH3P_57_MONOMER or MetaCyc_GH3P_3009_MONOMER.
- H2O + a trans-2-enoyl-CoA <-> a (3S)-3-hydroxyacyl-CoA in the intracellular. MNXR20333_i (EC 4.2.1.17, 4.2.1.74), encoded by MetaCyc_GH3P_462_MONOMER.
- a (3R)-3-hydroxyacyl-CoA <-> a (3S)-3-hydroxyacyl-CoA in the intracellular. MNXR20609_i (EC 5.1.2.3), encoded by MetaCyc_GH3P_3009_MONOMER.
- H2O + fatty aldehyde + NAD(+) <-> 2 H(+) + NADH(2-) + a 2,3,4-saturated fatty acid in the intracellular. MNXR64144_i (EC 1.2.1.-), encoded by MetaCyc_GH3P_2857_MONOMER or MetaCyc_GH3P_3157_MONOMER.
- diphosphate(3-) + AMP + a 2,3,4-saturated fatty acyl CoA <-> CoA + ATP + a 2,3,4-saturated fatty acid in the intracellular. MNXR61858_i (EC 6.2.1.3), encoded by MetaCyc_GH3P_1256_MONOMER or MetaCyc_GH3P_1440_MONOMER or MetaCyc_GH3P_1740_MONOMER or MetaCyc_GH3P_2413_MONOMER.
- H2O + a 2,3,4-saturated fatty acyl CoA <-> H(+) + CoA + a 2,3,4-saturated fatty acid in the intracellular. MNXR64197_i (EC 3.1.2.2), no gene assigned.
- H(+) + NADH(2-) + L-sorbopyranose <-> L-iditol + NAD(+) in the intracellular. L-iditol:NAD+ 2-oxidoreductase (EC 1.1.1.14), encoded by MetaCyc_GH3P_2813_MONOMER.
- H(+) + NADH(2-) + keto-D-fructose <-> D-glucitol + NAD(+) in the intracellular. MNXR21907_i (EC 1.1.1.14), encoded by MetaCyc_GH3P_2813_MONOMER.
- H(+) + NADH(2-) + keto-D-fructuronate <-> D-mannonate + NAD(+) in the intracellular. MNXR37188_i (EC 1.1.1.57), encoded by MetaCyc_GH3P_3098_MONOMER.
- H2O + NAD(+) + 3-dimethylsulfoniopropionaldehyde <-> 2 H(+) + NADH(2-) + S,S-dimethyl-beta-propiothetin in the intracellular. MNXR24001_i (EC 1.2.1.3), encoded by MetaCyc_GH3P_253_MONOMER or MetaCyc_GH3P_1543_MONOMER or MetaCyc_GH3P_2857_MONOMER or MetaCyc_GH3P_3157_MONOMER.
- H(+) + NADH(2-) + D-xylulose <-> xylitol + NAD(+) in the intracellular. MNXR5375_i (EC 1.1.1.9), encoded by MetaCyc_GH3P_1576_MONOMER.
- 2 H(+) + NADH(2-) + urate <-> 9H-xanthine + H2O + NAD(+) in the intracellular. MNXR26379_i (EC 1.17.1.4), no gene assigned.
- H2O + D-glyceraldehyde 3-phosphate + NAD(+) <-> 2 H(+) + NADH(2-) + 3-phospho-D-glycerate in the intracellular. MNXR22555_i (EC 1.2.1.3), encoded by MetaCyc_GH3P_253_MONOMER or MetaCyc_GH3P_1543_MONOMER or MetaCyc_GH3P_2857_MONOMER or MetaCyc_GH3P_3157_MONOMER.
- H(+) + CMP + phosphate + 2-phosphono-formylglycerate <-> 3-phospho-D-glycerate + H2O + CMP-5'-phosphonoformate in the intracellular. MNXR21056_i, no gene assigned.
- H(+) + NADH(2-) + 2D-2,3,5/4,6-pentahydroxycyclohexanone <-> myo-inositol + NAD(+) in the intracellular. MNXR37199_i (EC 1.1.1.18), encoded by MetaCyc_GH3P_1555_MONOMER.
- H(+) + NADH(2-) + 2-methylacetoacetyl-CoA(4-) <-> 2-methyl-3-hydroxybutyryl-CoA + NAD(+) in the intracellular. MNXR61443_i (EC 1.1.1.178), encoded by MetaCyc_GH3P_463_MONOMER.
- H2O + 2-methylbut-2-enoyl-CoA <-> 2-methyl-3-hydroxybutyryl-CoA in the intracellular. MNXR64201_i (EC 4.2.1.17), encoded by MetaCyc_GH3P_462_MONOMER.
- H(+) + NADH(2-) + S-formylmycothiol <-> S-(hydroxymethyl)mycothiol + NAD(+) in the intracellular. S-(hydroxymethyl)mycothiol:NAD+ oxidoreductase (EC 1.1.1.306), encoded by MetaCyc_GH3P_2181_MONOMER.
- formaldehyde + mycothiol <-> S-(hydroxymethyl)mycothiol in the intracellular. MNXR22760_i (EC 1.1.1.306), no gene assigned.
- 2 H(+) + NADH(2-) + (2-trans-6-trans)-farnesoate <-> (2E,6E)-farnesal + H2O + NAD(+) in the intracellular. MNXR62414_i (EC 1.2.1.3), encoded by MetaCyc_GH3P_2857_MONOMER or MetaCyc_GH3P_3157_MONOMER.
- NAD(+) <-> cyclic ADP-ribose: C15H20N5O13P2 + nicotinamide in the intracellular. RXN-13872, no gene assigned.
- cyclic ADP-ribose: C15H20N5O13P2 + H2O <-> ADP-D-ribose + H(+) in the intracellular. RXN-13873, no gene assigned.
- ADP-D-ribosyl-(dinitrogen reductase) <-> a dinitrogen reductase + ADP-D-ribose in the intracellular. MNXR19817_i (EC 3.2.2.24), encoded by MetaCyc_GH3P_1177_MONOMER.
- H2O + octanal + NAD(+) <-> 2 H(+) + NADH(2-) + octanoate in the intracellular. MNXR20704_i (EC 1.2.1.3), encoded by MetaCyc_GH3P_2857_MONOMER or MetaCyc_GH3P_3157_MONOMER.
- NADH(2-) + H2O <-> (6R)-6beta-hydroxy-1,4,5,6-tetrahydronicotinamide adenine dinucleotide in the intracellular. MNXR22349_i, no gene assigned.
- NADH(2-) + H2O <-> (6S)-6beta-hydroxy-1,4,5,6-tetrahydronicotinamide adenine dinucleotide in the intracellular. MNXR22348_i, no gene assigned.
- CoA + (S)-3-methyl-2-oxovalerate + NAD(+) <-> NADH(2-) + CO(2) + 2-methylbutanoyl-CoA in the intracellular. (S)-3-methyl-2-oxopentanoate:NAD+ 2-oxidoreductase (CoA-methylbutanoylating) (EC 1.2.1.-, 1.2.1.25), encoded by MetaCyc_GH3P_2533_MONOMER.
- an oxidized electron-transfer flavoprotein + 2-methylbutanoyl-CoA <-> a reduced electron-transfer flavoprotein + 2-methylbut-2-enoyl-CoA in the intracellular. MNXR36760_i (EC 1.3.8.5), no gene assigned.
- crotonoyl-CoA(4-) + a reduced electron-transfer flavoprotein <-> an oxidized electron-transfer flavoprotein + butanoyl-CoA in the intracellular. MNXR20180_i (EC 1.3.8.1), encoded by MetaCyc_GH3P_47_MONOMER.
- an oxidized electron-transfer flavoprotein + decanoyl-CoA <-> a reduced electron-transfer flavoprotein + trans-dec-2-enoyl-CoA in the intracellular. MNXR63112_i (EC 1.3.8.7), encoded by MetaCyc_GH3P_464_MONOMER or MetaCyc_GH3P_1098_MONOMER or MetaCyc_GH3P_2344_MONOMER or MetaCyc_GH3P_3021_MONOMER.
- an oxidized electron-transfer flavoprotein + a medium-chain 2,3,4-saturated fatty acyl CoA <-> a reduced electron-transfer flavoprotein + a medium-chain trans-2,3-dehydroacyl-CoA in the intracellular. MNXR62459_i (EC 1.3.8.7), encoded by MetaCyc_GH3P_464_MONOMER or MetaCyc_GH3P_1098_MONOMER or MetaCyc_GH3P_2344_MONOMER or MetaCyc_GH3P_3021_MONOMER.
- an oxidized electron-transfer flavoprotein + a 2,3,4-saturated fatty acyl CoA <-> a reduced electron-transfer flavoprotein + a trans-2-enoyl-CoA in the intracellular. MNXR61857_i (EC 1.3.8.-), encoded by MetaCyc_GH3P_464_MONOMER or MetaCyc_GH3P_1098_MONOMER or MetaCyc_GH3P_2344_MONOMER or MetaCyc_GH3P_3021_MONOMER.
- H(+) + NADPH + a trans-2,trans-4-dienoyl-CoA <-> a trans-2-enoyl-CoA + NADP(+) in the intracellular. MNXR22990_i (EC 1.3.1.34), encoded by MetaCyc_GH3P_608_MONOMER.
- a cis-3-enoyl-CoA <-> a trans-2-enoyl-CoA in the intracellular. MNXR20332_i (EC 5.3.3.8), encoded by MetaCyc_GH3P_3009_MONOMER.
- H(+) + a 3-oxo-cis-Δ9-hexadecenoyl-[acp] + NADPH <-> a 3R-hydroxy cis Δ9-hexadecenoyl-[acp] + NADP(+) in the intracellular. MNXR20969_i (EC 1.1.1.100), encoded by MetaCyc_GH3P_2341_MONOMER.
- a 3R-hydroxy cis Δ9-hexadecenoyl-[acp] <-> a trans-Δ3-cis-Δ9-hexadecenoyl-[acp] + H2O in the intracellular. MNXR20970_i (EC 4.2.1.59), no gene assigned.
- H(+) + NADPH + a 3-oxo-docosapentaenoyl [acp] <-> NADP(+) + 3R-hydroxy-docosapentaenoyl [acp] in the intracellular. MNXR62742_i (EC 1.1.1.100), encoded by MetaCyc_GH3P_2341_MONOMER.
- H(+) + plastoquinone-9 + NADPH <-> plastoquinol-9 + NADP(+) in the intracellular. MNXR62581_i (EC 1.6.5.2), encoded by MetaCyc_GH3P_682_MONOMER.
- plastoquinol-9 + 9,9',15-tri-cis-zeta-carotene <-> plastoquinone-9 + 15,9'-di-cis-phytofluene in the intracellular. MNXR22015_i (EC 1.3.5.5), encoded by MetaCyc_GH3P_440_MONOMER.
- plastoquinol-9 + 15,9'-di-cis-phytofluene <-> plastoquinone-9 + 15-cis-phytoene in the intracellular. MNXR22014_i (EC 1.3.5.5), encoded by MetaCyc_GH3P_440_MONOMER.
- 2 plastoquinol-9 + 9,9',15-tri-cis-zeta-carotene <-> 2 plastoquinone-9 + 15-cis-phytoene in the intracellular. MNXR21412_i (EC 1.3.5.5), encoded by MetaCyc_GH3P_440_MONOMER.
- 2 trans,trans,cis-Geranylgeranyl diphosphate <-> 2 diphosphate(3-) + 15-cis-phytoene in the intracellular. MNXR62927_i (EC 2.5.1.32), encoded by MetaCyc_GH3P_441_MONOMER.
- H(+) + canavaninosuccinate + diphosphate(3-) + AMP <-> O-ureidohomoserine + ATP + L-aspartate(1-) in the intracellular. MNXR20784_i (EC 6.3.4.5), encoded by MetaCyc_GH3P_2163_MONOMER.
- an L-amino acid + L-aspartate(1-) <-> a dipetide with aspartate at N-terminal + H2O in the intracellular. MNXR36924_i (EC 3.4.13.21), encoded by MetaCyc_GH3P_517_MONOMER or MetaCyc_GH3P_1840_MONOMER.
- diphosphate(3-) + AMP + a (R)-2-hydroxy straight chain 2,3,4-saturated fatty acyl CoA <-> CoA + ATP + a (R)-2-hydroxy straight chain 2,3,4-saturated fatty acid in the intracellular. MNXR64146_i (EC 6.2.1.-), no gene assigned.
- H(+) + ATP + molybdopterin(3-) <-> diphosphate(3-) + adenylyl-molybdopterin in the intracellular. MNXR63502_i (EC 2.7.7.75), encoded by MetaCyc_GH3P_856_MONOMER.
- H(+) + molybdic acid + adenylyl-molybdopterin <-> 3 H(+) + AMP + H2O + MoO2-molybdopterin cofactor in the intracellular. adenylyl-molybdopterin:molybdate molybdate transferase (AMP-forming) (EC 2.10.1.1), encoded by MetaCyc_GH3P_854_MONOMER.
- 2 Geranylgeranyl diphosphate <-> 2 diphosphate(3-) + all-trans-phytoene in the intracellular. geranylgeranyl-diphosphate:geranylgeranyl-diphosphate geranylgeranyltransferase (EC 2.5.1.-, 2.5.1.99), encoded by MetaCyc_GH3P_441_MONOMER.
- 2 H(+) + diphosphate(3-) + AMP + a [tRNAIle2]-2-lysidine34 <-> a [tRNAIle2]-cytidine34 + ATP + L-lysinium(1+) in the intracellular. MNXR63196_i (EC 6.3.4.19), encoded by MetaCyc_GH3P_1274_MONOMER.
- 2-Amino-4-hydroxy-6-hydroxymethyl-7,8-dihydropteridine diphosphate + 4-(β-D-ribofuranosyl)aminobenzene-5'-phosphate <-> 2 H(+) + diphosphate(3-) + 7,8-H2pterin-6-yl-methyl-4-(β-D-ribofuranosyl)aminobenzene 5'-phosphate in the intracellular. MNXR55232_i, encoded by MetaCyc_GH3P_1278_MONOMER or MetaCyc_GH3P_2684_MONOMER.
- Dimethylallyl diphosphate + 3-methyl-1-(2,4,6-trihydroxyphenyl)butan-1-one <-> H(+) + 4-prenylphlorisovalerophenone + diphosphate(3-) in the intracellular. MNXR63392_i (EC 2.5.1.-), encoded by MetaCyc_GH3P_437_MONOMER.
- diphosphate(3-) + diprenylphlorisovalerophenone <-> 4-prenylphlorisovalerophenone + Dimethylallyl diphosphate in the intracellular. MNXR63391_i (EC 2.5.1.-), encoded by MetaCyc_GH3P_437_MONOMER.
- diphosphate(3-) + diprenylphlorisobutyrophenone <-> 4-prenylphlorisobutyrophenone + Dimethylallyl diphosphate in the intracellular. MNXR63394_i (EC 2.5.1.-), encoded by MetaCyc_GH3P_437_MONOMER.
- Dimethylallyl diphosphate + polynucleotide <-> diphosphate(3-) + a tRNA containing N6-dimethylallyladenosine in the intracellular. MNXR63935_i (EC 2.5.1.75), encoded by MetaCyc_GH3P_1054_MONOMER.
- H2O + ribonucleoside triphosphate <-> H(+) + diphosphate(3-) + a nucleoside monophosphate in the intracellular. MNXR36946_i (EC 3.6.1.19), encoded by MetaCyc_GH3P_1141_MONOMER or MetaCyc_GH3P_1370_MONOMER.
- H2O + DNA <-> DNA + a nucleoside monophosphate in the intracellular. MNXR61634_i (EC 3.1.11.1), encoded by MetaCyc_GH3P_2726_MONOMER.
- H2O + single-stranded DNA <-> a single-stranded oligodeoxyribonucleotide + a nucleoside monophosphate in the intracellular. MNXR61637_i (EC 3.1.11.6), encoded by MetaCyc_GH3P_2292_MONOMER or MetaCyc_GH3P_2293_MONOMER.
- a nucleoside monophosphate + polynucleotide <-> a tRNA precursor in the intracellular. MNXR61640_i (EC 3.1.13.5), encoded by MetaCyc_GH3P_1371_MONOMER.
- a tRNA precursor with a short 3' extension <-> an uncharged tRNA + a nucleoside monophosphate in the intracellular. MNXR38002_i (EC 3.1.13.5), encoded by MetaCyc_GH3P_1371_MONOMER.
- a tRNA precursor with a 5' extension <-> a single-stranded RNA + an uncharged tRNA in the intracellular. MNXR24308_i (EC 3.1.26.5), no gene assigned.
- RNase III mRNA processing substrate <-> RNase III processing product mRNA + 2 a single-stranded RNA in the intracellular. MNXR19663_i (EC 3.1.26.3), encoded by MetaCyc_GH3P_1831_MONOMER.
- a tRNA precursor with a 5' extension and a short 3' extension <-> a single-stranded RNA + a tRNA precursor with a short 3' extension in the intracellular. MNXR19665_i (EC 3.1.26.5), encoded by MetaCyc_GH3P_3191_MONOMER.
- ribonucleoside diphosphate + an uncharged tRNA <-> a tRNA precursor with a short 3' extension + phosphate in the intracellular. MNXR38000_i (EC 2.7.7.56), encoded by MetaCyc_GH3P_2000_MONOMER.
- a tRNA precursor with a 5' extension and a short 3' extension <-> a tRNA precursor with a 5' extension + a nucleoside monophosphate in the intracellular. MNXR38001_i (EC 3.1.13.5), encoded by MetaCyc_GH3P_1371_MONOMER.
- a tRNA precursor with a 5' extension and a long 3' trailer <-> a tRNA precursor with a 5' extension + a nucleoside monophosphate in the intracellular. MNXR37944_i (EC 3.1.13.1), no gene assigned.
- ribonucleoside diphosphate + a tRNA precursor with a 5' extension <-> a tRNA precursor with a 5' extension and a short 3' extension + phosphate in the intracellular. MNXR37999_i (EC 2.7.7.56), encoded by MetaCyc_GH3P_2000_MONOMER.